Tryptophan metabolism - Moraxella catarrhalis 25240
KEGG pathway mcs00380
Organism: Moraxella catarrhalis 25240 (Prokaryotes > Bacteria > other Gammaproteobacteria > Moraxella)
Derived from the reference map by orthology, which does not show that the pathway is active here.
Class: Metabolism > Amino acid metabolism

## Reactions
3-Hydroxyanthranilate => Cinnavalininate. 2 3-Hydroxyanthranilate + 4 Oxygen <=> Cinnavalininate + 2 Superoxide + 2 Hydrogen peroxide + 2 H+ (R02670, EC 1.11.1.6). Catalysed by catalase: DR90_463.
2-Oxoadipate => Glutaryl-CoA. 2-Oxoadipate + CoA + NAD+ <=> Glutaryl-CoA + CO2 + NADH + H+ (R01933, EC 1.2.1.-). Catalysed by dihydrolipoyl dehydrogenase: lpdA (DR90_10); 2-oxoglutarate dehydrogenase E2 component (dihydrolipoamide succinyltransferase): sucB (DR90_11).
Crotonoyl-CoA => (S)-3-Hydroxybutanoyl-CoA. (S)-3-Hydroxybutanoyl-CoA <=> Crotonoyl-CoA + H2O (R03026, EC 4.2.1.17). Catalysed by 3-hydroxyacyl-CoA dehydrogenase / enoyl-CoA hydratase / 3-hydroxybutyryl-CoA epimerase / enoyl-CoA isomerase: fadB (DR90_1804).
(S)-3-Hydroxybutanoyl-CoA => Acetoacetyl-CoA. (S)-3-Hydroxybutanoyl-CoA + NAD+ <=> Acetoacetyl-CoA + NADH + H+ (R01975, EC 1.1.1.35). Catalysed by 3-hydroxyacyl-CoA dehydrogenase / enoyl-CoA hydratase / 3-hydroxybutyryl-CoA epimerase / enoyl-CoA isomerase: fadB.
Acetoacetyl-CoA => Acetyl-CoA. 2 Acetyl-CoA <=> CoA + Acetoacetyl-CoA (R00238, EC 2.3.1.9). Catalysed by acetyl-CoA C-acetyltransferase: DR90_1448.
